Path2Models BMID000000140509: Glycolysis / Gluconeogenesis
Organism: Pedobacter saltans (strain ATCC 51119 / DSM 12145 / JCM 21818 / LMG 10337 / NBRC 100064 / NCIMB 13643)
36 reactions and 59 genes.
The model assigns no subsystems; reactions are grouped by the KEGG pathway of their KEGG reaction, so a group may be only a fragment of its pathway. Arrows are two-way because the pipeline did not curate directions.

1. D-fructose-1,6-bisphosphate D-glyceraldehyde-3-phosphate-lyase (glycerone-phosphate-forming) (MNXR2184_i), EC 4.1.2.13
   D-fructofuranose 1,6-bisphosphate(4-) ⇌ D-glyceraldehyde 3-phosphate + glycerone phosphate  (intracellular)
   Genes: Pedsa_2049 or MetaCyc_GHB2_2080_MONOMER

2. D-glyceraldehyde-3-phosphate:NAD+ oxidoreductase (phosphorylating) (MNXR2549_i), EC 1.2.1.12, 1.2.1.13, 1.2.1.59
   H(+) + NADH(2-) + 3-phosphonato-D-glyceroyl phosphate(4-) ⇌ D-glyceraldehyde 3-phosphate + NAD(+) + phosphate  (intracellular)
   Genes: Pedsa_0110 or Pedsa_1835 or MetaCyc_GHB2_111_MONOMER or MetaCyc_GHB2_1864_MONOMER

3. D-glyceraldehyde-3-phosphate aldose-ketose-isomerase (MNXR5115_i), EC 5.3.1.1
   glycerone phosphate ⇌ D-glyceraldehyde 3-phosphate  (intracellular)
   Genes: Pedsa_1354 or MetaCyc_GHB2_1379_MONOMER

4. D-glyceraldehyde-3-phosphate:NADP+ oxidoreductase (phosphorylating) (MNXR2550_i), EC 1.2.1.13, 1.2.1.59
   H(+) + 3-phosphonato-D-glyceroyl phosphate(4-) + NADPH ⇌ NADP(+) + D-glyceraldehyde 3-phosphate + phosphate  (intracellular)
   Genes: Pedsa_0110 or Pedsa_1835

5. enzyme N6-(dihydrolipoyl)lysine:NAD+ oxidoreductase (MNXR60456_i), EC 1.8.1.4
   H(+) + NADH(2-) + Enzyme N6-(lipoyl)lysine ⇌ dihydrolipoylprotein + NAD(+)  (intracellular)
   Genes: Pedsa_0439 or Pedsa_2463 or Pedsa_1417 or Pedsa_2379 or Pedsa_2380 or Pedsa_2763 or Pedsa_3117 or Pedsa_3118

6. acetyl-CoA:enzyme N6-(dihydrolipoyl)lysine S-acetyltransferase (MNXR15075_i), EC 2.3.1.12
   dihydrolipoylprotein + acetyl-CoA(4-) ⇌ CoA + [Dihydrolipoyllysine-residue acetyltransferase] S-acetyldihydrolipoyllysine  (intracellular)
   Genes: Pedsa_3117 or Pedsa_0439 or Pedsa_2463 or Pedsa_2763 or Pedsa_3118

7. R03270 (MNXR59470_i), EC 1.2.4.1
   H(+) + [Dihydrolipoyllysine-residue acetyltransferase] S-acetyldihydrolipoyllysine + Thiamine diphosphate ⇌ 2-Hydroxyethyl-ThPP + Enzyme N6-(lipoyl)lysine  (intracellular)
   Genes: Pedsa_2763 or Pedsa_3118 or Pedsa_0439 or Pedsa_2463 or Pedsa_3117

8. pyruvate:thiamin diphosphate acetaldehydetransferase (decarboxylating) (MNXR59103_i), EC 1.2.4.1, 2.2.1.6, 4.1.1.1
   H(+) + H(+) + pyruvate + Thiamine diphosphate ⇌ CO(2) + 2-Hydroxyethyl-ThPP  (intracellular)
   Genes: Pedsa_2763 or Pedsa_3118 or Pedsa_2350 or Pedsa_2351 or Pedsa_0439 or Pedsa_2463 or Pedsa_3117 or MetaCyc_GHB2_3669_MONOMER or MetaCyc_GHB2_2823_MONOMER or MetaCyc_GHB2_3178_MONOMER

9. pyruvate:ferredoxin 2-oxidoreductase (CoA-acetylating) (MNXR56605_i), EC 1.2.7.-, 1.2.7.1
   H(+) + CO(2) + reduced ferredoxin + acetyl-CoA(4-) ⇌ CoA + oxidized ferredoxin + pyruvate  (intracellular)
   Genes: Pedsa_0439 or Pedsa_2463 or Pedsa_2763 or Pedsa_3117 or Pedsa_3118

10. ATP:pyruvate 2-O-phosphotransferase (MNXR4545_i), EC 2.7.1.40
   pyruvate + ATP ⇌ H(+) + ADP + phosphoenolpyruvate  (intracellular)
   Genes: Pedsa_2759 or Pedsa_3605 or MetaCyc_GHB2_2819_MONOMER

11. 2-phospho-D-glycerate hydro-lyase (phosphoenolpyruvate-forming) (MNXR1898_i), EC 4.2.1.11
   H2O + phosphoenolpyruvate ⇌ 2-phospho-D-glycerate  (intracellular)
   Genes: Pedsa_2466 or MetaCyc_GHB2_2513_MONOMER

12. 2-Phospho-D-glycerate 2,3-phosphomutase (MNXR4195_i), EC 5.4.2.1, 5.4.2.4
   3-phospho-D-glycerate ⇌ 2-phospho-D-glycerate  (intracellular)
   Genes: Pedsa_1152 or Pedsa_1771 or Pedsa_2036 or MetaCyc_GHB2_1036_MONOMER or MetaCyc_GHB2_1176_MONOMER or MetaCyc_GHB2_1800_MONOMER or MetaCyc_GHB2_2067_MONOMER

13. ATP:oxaloacetate carboxy-lyase (transphosphorylating;phosphoenolpyruvate-forming) (MNXR4383_i), EC 4.1.1.49
   CO(2) + ADP + phosphoenolpyruvate ⇌ ATP + oxaloacetate  (intracellular)
   Genes: Pedsa_1059

14. GTP:oxaloacetate carboxy-lyase (adding GTP;phosphoenolpyruvate-forming) (MNXR55831_i), EC 4.1.1.32
   H(+) + oxaloacetate + GTP ⇌ CO(2) + GDP(2-) + phosphoenolpyruvate  (intracellular)
   Genes: Pedsa_1059

15. ITP:oxaloacetate carboxy-lyase (adding ITP; phosphoenolpyruvate-forming) (MNXR57656_i), EC 4.1.1.32, 4.1.1.49
   H(+) + CO(2) + phosphoenolpyruvate + IDP ⇌ ITP(3-) + oxaloacetate  (intracellular)
   Genes: Pedsa_1059

16. (S)-Lactate:NAD+ oxidoreductase (MNXR3215_i), EC 1.1.1.27
   H(+) + NADH(2-) + pyruvate ⇌ (S)-lactate + NAD(+)  (intracellular)
   Genes: MetaCyc_GHB2_2757_MONOMER

17. Acetaldehyde:NAD+ oxidoreductase (MNXR657_i), EC 1.17.1.4, 1.2.1.18, 1.2.1.19, 1.2.1.21, 1.2.1.22, 1.2.1.24, 1.2.1.28, 1.2.1.3, 1.2.1.31, 1.2.1.32, 1.2.1.36, 1.2.1.39, 1.2.1.41, 1.2.1.46, 1.2.1.47, 1.2.1.48, 1.2.1.5, 1.2.1.69, 1.2.1.8, 1.5.1.12
   H2O + acetaldehyde + NAD(+) ⇌ 2 H(+) + NADH(2-) + acetate  (intracellular)
   Genes: MetaCyc_GHB2_804_MONOMER

18. Acetate:CoA ligase (AMP-forming) (MNXR453_i), EC 6.2.1.1
   diphosphate(3-) + AMP + acetyl-CoA(4-) ⇌ CoA + acetate + ATP  (intracellular)
   Genes: Pedsa_0274 or MetaCyc_GHB2_281_MONOMER

19. Acetate:CoA ligase (ADP-forming) (MNXR9724_i), EC 6.2.1.13
   CoA + acetate + ATP ⇌ acetyl-CoA(4-) + ADP + phosphate  (intracellular)
   Genes: Pedsa_0274

20. ethanol:NAD+ oxidoreductase (MNXR648_i), EC 1.1.1.1, 1.1.1.6, 1.1.1.71, 1.1.1.78
   H(+) + NADH(2-) + acetaldehyde ⇌ ethanol + NAD(+)  (intracellular)
   Genes: MetaCyc_GHB2_3603_MONOMER or MetaCyc_GHB2_3835_MONOMER

21. ATP:D-fructose-6-phosphate 1-phosphotransferase (MNXR39694_i), EC 2.7.1.11
   H(+) + D-fructofuranose 1,6-bisphosphate(4-) + ADP ⇌ ATP + beta-D-fructofuranose 6-phosphate(2-)  (intracellular)
   Genes: Pedsa_1833 or Pedsa_3001 or Pedsa_0389 or MetaCyc_GHB2_1862_MONOMER or MetaCyc_GHB2_3061_MONOMER

22. D-Fructose-1,6-bisphosphate 1-phosphohydrolase (MNXR39683_i), EC 3.1.3.11
   H2O + D-fructofuranose 1,6-bisphosphate(4-) ⇌ beta-D-fructofuranose 6-phosphate(2-) + phosphate  (intracellular)
   Genes: Pedsa_0389 or Pedsa_1833 or Pedsa_3001 or MetaCyc_GHB2_398_MONOMER

23. alpha-D-Glucose 6-phosphate ketol-isomerase (MNXR35757_i), EC 5.3.1.9
   beta-D-fructofuranose 6-phosphate(2-) ⇌ alpha-D-glucose 6-phosphate(2-)  (intracellular)
   Genes: Pedsa_2688 or MetaCyc_GHB2_2747_MONOMER

24. alpha-D-Glucose 6-phosphate ketol-isomerase (MNXR6501_i), EC 5.1.3.15, 5.3.1.9
   alpha-D-glucose 6-phosphate(2-) ⇌ beta-D-glucose 6-phosphate(2-)  (intracellular)
   Genes: Pedsa_2688

25. D-glucose-6-phosphate aldose-ketose-isomerase (MNXR31472_i), EC 5.3.1.9
   beta-D-fructofuranose 6-phosphate(2-) ⇌ beta-D-glucose 6-phosphate(2-)  (intracellular)
   Genes: Pedsa_2688 or MetaCyc_GHB2_2747_MONOMER

26. ATP:beta-D-glucose 6-phosphotransferase (MNXR5673_i), EC 2.7.1.1, 2.7.1.2
   H(+) + beta-D-glucose 6-phosphate(2-) + ADP ⇌ beta-D-glucose + ATP  (intracellular)
   Genes: Pedsa_1808 or Pedsa_3542 or Pedsa_3756 or Pedsa_2853

27. D-glucose 1-epimerase (MNXR6549_i), EC 5.1.3.3
   beta-D-glucose ⇌ alpha-D-glucose  (intracellular)
   Genes: Pedsa_3061 or Pedsa_3430 or Pedsa_3431

28. ATP:alpha-D-glucose 6-phosphotransferase (MNXR14890_i), EC 2.7.1.1, 2.7.1.2
   H(+) + alpha-D-glucose 6-phosphate(2-) + ADP ⇌ ATP + alpha-D-glucose  (intracellular)
   Genes: Pedsa_1808 or Pedsa_3542 or Pedsa_3756 or Pedsa_2853

29. Polyphosphate:D-glucose 6-phosphotransferase (MNXR14977_i), EC 2.7.1.63
   an oligophosphate + alpha-D-glucose ⇌ an oligophosphate + alpha-D-glucose 6-phosphate(2-)  (intracellular)
   Genes: Pedsa_2853 or Pedsa_1808 or Pedsa_3542 or Pedsa_3756

30. Polyphosphate:D-glucose 6-phosphotransferase (MNXR14975_i), EC 2.7.1.63
   beta-D-glucose + an oligophosphate ⇌ an oligophosphate + beta-D-glucose 6-phosphate(2-)  (intracellular)
   Genes: Pedsa_2853 or Pedsa_1808 or Pedsa_3542 or Pedsa_3756

31. ADP:D-glucose 6-phosphotransferase (MNXR18585_i), EC 2.7.1.147
   H(+) + AMP + beta-D-glucose 6-phosphate(2-) ⇌ beta-D-glucose + ADP  (intracellular)
   Genes: Pedsa_1808 or Pedsa_2853 or Pedsa_3542 or Pedsa_3756

32. alpha-D-Glucose 6-phosphate phosphohydrolase (MNXR14892_i), EC 3.1.3.9
   H2O + alpha-D-glucose 6-phosphate(2-) ⇌ phosphate + alpha-D-glucose  (intracellular)
   Genes: Pedsa_1808 or Pedsa_2853 or Pedsa_3542 or Pedsa_3756

33. ADP:D-glucose 6-phosphotransferase (MNXR18584_i), EC 2.7.1.147
   H(+) + AMP + alpha-D-glucose 6-phosphate(2-) ⇌ ADP + alpha-D-glucose  (intracellular)
   Genes: Pedsa_1808 or Pedsa_2853 or Pedsa_3542 or Pedsa_3756

34. alpha-D-Glucose 1-phosphate 1,6-phosphomutase (MNXR34277_i), EC 5.4.2.10, 5.4.2.2, 5.4.2.5, 5.4.2.6, 5.4.2.8
   alpha-D-glucose 6-phosphate(2-) ⇌ alpha-D-glucose 1-phosphate(2-)  (intracellular)
   Genes: MetaCyc_GHB2_53_MONOMER or MetaCyc_GHB2_1511_MONOMER

35. ADP:D-fructose-6-phosphate 1-phosphotransferase (MNXR39702_i), EC 2.7.1.146
   H(+) + AMP + D-fructofuranose 1,6-bisphosphate(4-) ⇌ ADP + beta-D-fructofuranose 6-phosphate(2-)  (intracellular)
   Genes: Pedsa_0389 or Pedsa_1833 or Pedsa_3001

36. ATP:3-phospho-D-glycerate 1-phosphotransferase (MNXR4189_i), EC 2.7.2.3
   3-phosphonato-D-glyceroyl phosphate(4-) + ADP ⇌ 3-phospho-D-glycerate + ATP  (intracellular)
   Genes: Pedsa_0112 or MetaCyc_GHB2_113_MONOMER

Genes: Pedsa_2049, MetaCyc_GHB2_2080_MONOMER, Pedsa_2763, Pedsa_3118, Pedsa_2350, Pedsa_2351, Pedsa_0439, Pedsa_2463, Pedsa_3117, MetaCyc_GHB2_3669_MONOMER, MetaCyc_GHB2_2823_MONOMER, MetaCyc_GHB2_3178_MONOMER, Pedsa_2759, Pedsa_3605, MetaCyc_GHB2_2819_MONOMER, Pedsa_2466, MetaCyc_GHB2_2513_MONOMER, Pedsa_1152, Pedsa_1771, Pedsa_2036, MetaCyc_GHB2_1036_MONOMER, MetaCyc_GHB2_1176_MONOMER, MetaCyc_GHB2_1800_MONOMER, MetaCyc_GHB2_2067_MONOMER, Pedsa_0110, Pedsa_1835, MetaCyc_GHB2_111_MONOMER, MetaCyc_GHB2_1864_MONOMER, Pedsa_1354, MetaCyc_GHB2_1379_MONOMER, Pedsa_1833, Pedsa_3001, Pedsa_0389, MetaCyc_GHB2_1862_MONOMER, MetaCyc_GHB2_3061_MONOMER, MetaCyc_GHB2_398_MONOMER, Pedsa_2688, MetaCyc_GHB2_2747_MONOMER, Pedsa_1808, Pedsa_3542, Pedsa_3756, Pedsa_2853, Pedsa_3061, Pedsa_3430, Pedsa_3431, Pedsa_1417, Pedsa_2379, Pedsa_2380, Pedsa_0112, MetaCyc_GHB2_113_MONOMER, Pedsa_0274, MetaCyc_GHB2_281_MONOMER, Pedsa_1059, MetaCyc_GHB2_804_MONOMER, MetaCyc_GHB2_3603_MONOMER, MetaCyc_GHB2_3835_MONOMER, MetaCyc_GHB2_53_MONOMER, MetaCyc_GHB2_1511_MONOMER, MetaCyc_GHB2_2757_MONOMER